A KEGG organism pathway
Organism: Leuconostoc mesenteroides subsp. mesenteroides J18 (Prokaryotes > Bacteria > Bacilli > Leuconostoc)
Genes are placed on KEGG's reference pathway by orthology. The organism may not use every step.

Reaction sequence 1
1. L-Glutamate => L-Glutamyl 5-phosphate. ATP + L-Glutamate <=> ADP + L-Glutamyl 5-phosphate (R00239, EC 2.7.2.11). Catalysed by glutamate 5-kinase: MI1_01215.
2. L-Glutamyl 5-phosphate => L-Glutamate 5-semialdehyde. L-Glutamate 5-semialdehyde + Orthophosphate + NADP+ <=> L-Glutamyl 5-phosphate + NADPH + H+ (R03313, EC 1.2.1.41). Catalysed by glutamate-5-semialdehyde dehydrogenase: proA (MI1_01220).
3. L-Glutamate 5-semialdehyde <=> (S)-1-Pyrroline-5-carboxylate. L-Glutamate 5-semialdehyde <=> (S)-1-Pyrroline-5-carboxylate + H2O (R03314). Non-enzymatic.
4. (S)-1-Pyrroline-5-carboxylate <=> L-Proline. L-Proline + NADP+ <=> (S)-1-Pyrroline-5-carboxylate + NADPH + H+ (R01251, EC 1.5.1.2). Catalysed by pyrroline-5-carboxylate reductase: MI1_08070.

Further reactions
(S)-1-Pyrroline-5-carboxylate <=> L-Proline. L-Proline + NAD+ <=> (S)-1-Pyrroline-5-carboxylate + NADH + H+ (R01248, EC 1.5.1.2). Catalysed by pyrroline-5-carboxylate reductase: MI1_08070.
Putrescine => N-Acetylputrescine. Acetyl-CoA + Putrescine <=> CoA + N-Acetylputrescine (R01154, EC 2.3.1.57). Catalysed by diamine N-acetyltransferase: MI1_02535.
L-1-Pyrroline-3-hydroxy-5-carboxylate => Hydroxyproline. Hydroxyproline + NAD+ <=> L-1-Pyrroline-3-hydroxy-5-carboxylate + NADH + H+ (R03291, EC 1.5.1.2). Catalysed by pyrroline-5-carboxylate reductase: MI1_08070.
L-1-Pyrroline-3-hydroxy-5-carboxylate => Hydroxyproline. Hydroxyproline + NADP+ <=> L-1-Pyrroline-3-hydroxy-5-carboxylate + NADPH + H+ (R03293, EC 1.5.1.2). Catalysed by pyrroline-5-carboxylate reductase: MI1_08070.

The pathway described above: Arginine and proline metabolism - Leuconostoc mesenteroides subsp. mesenteroides J18
KEGG pathway lmm00330
Class: Metabolism > Amino acid metabolism

Modules complete in this genome
Proline biosynthesis, glutamate => proline (M00015)
